Cysteine and methionine metabolism in Streptomyces albus J1074
Subsystem of Path2Models BMID000000142451, a genome-scale metabolic model of Streptomyces albus J1074. It holds 28 reactions and 24 genes.
The model assigns no subsystems; reactions are grouped by the KEGG pathway of their KEGG reaction, so a group may be only a fragment of its pathway. Arrows are two-way because the pipeline did not curate directions.

- H2O + L-cystathionine dizwitterion <=> homocysteine zwitterion + L-serine in the intracellular. L-serine hydro-lyase (adding homocysteine; L-cystathionine-forming) (EC 4.2.1.22), encoded by XNR_1985.
- L-methionine zwitterion + (6S)-5,6,7,8-tetrahydrofolate <=> homocysteine zwitterion + 5-methyltetrahydrofolate(2-) in the intracellular. 5-Methyltetrahydrofolate:L-homocysteine S-methyltransferase (EC 2.1.1.13, 2.1.1.14), encoded by XNR_5171 or XNR_0699 or XNR_0885.
- H2O + L-cystathionine dizwitterion <=> homocysteine zwitterion + NH4(+) + pyruvate in the intracellular. L-cystathionine L-homocysteine-lyase (deaminating; pyruvate-forming) (EC 4.4.1.8), encoded by XNR_3196.
- homocysteine zwitterion + 5-methyltetrahydropteroyltri-L-glutamate(4-) <=> tetrahydropteroyltri-L-glutamate(4-) + L-methionine zwitterion in the intracellular. 5-Methyltetrahydropteroyltri-L-glutamate:L-homocysteine S-methyltransferase (EC 2.1.1.14), encoded by XNR_0885 or XNR_0699 or XNR_5171.
- H2O + ATP + L-methionine zwitterion <=> diphosphate(3-) + S-adenosyl-L-methionine + phosphate in the intracellular. ATP:L-methionine S-adenosyltransferase (EC 2.5.1.6), encoded by XNR_5375.
- H(+) + a DNA 5-methylcytosine + S-adenosyl-L-homocysteine <=> DNA-Cytosines + S-adenosyl-L-methionine in the intracellular. S-Adenosyl-L-methionine:DNA (cytosine-5-)-methyltransferase (EC 2.1.1.37), encoded by XNR_1756.
- H(+) + S-adenosyl-L-homocysteine + L-methionine zwitterion <=> homocysteine zwitterion + S-adenosyl-L-methionine in the intracellular. S-Adenosyl-L-methionine:L-homocysteine S-methyltransferase (EC 2.1.1.-, 2.1.1.10), encoded by XNR_0699 or XNR_0885 or XNR_5171.
- S-adenosyl-L-homocysteine + H2O <=> homocysteine zwitterion + adenosine in the intracellular. S-Adenosyl-L-homocysteine hydrolase (EC 3.3.1.1), encoded by XNR_1908.
- O-acetyl-L-homoserine zwitterion + hydrogen sulfide <=> homocysteine zwitterion + acetate in the intracellular. O-acetyl-L-homoserine:hydrogen sulfide S-(3-amino-3-carboxypropyl)transferase (EC 2.5.1.49, 4.2.99.10, 4.2.99.8), encoded by XNR_0869.
- acetate + L-cysteine zwitterion <=> O-acetyl-L-serine zwitterion + hydrogen sulfide in the intracellular. O3-acetyl-L-serine:hydrogen-sulfide 2-amino-2-carboxyethyltransferase (EC 2.5.1.47, 2.5.1.49, 2.5.1.65, 4.2.99.8), encoded by XNR_0070 or XNR_1784.
- H(+) + S-sulfo-L-cysteine + acetate <=> trioxidosulfanidosulfate(1-) + O-acetyl-L-serine zwitterion in the intracellular. O3-Acetyl-L-serine acetate-lyase (adding hydrogen sulfide) (EC 2.5.1.47, 2.5.1.48), encoded by XNR_1784.
- pyruvate + trioxidosulfanidosulfate(1-) <=> 3-mercaptopyruvate + HSO(3)(-) in the intracellular. 3-Mercaptopyruvate:cyanide sulfurtransferase (EC 2.8.1.2), encoded by XNR_1018 or XNR_3328.
- H(+) + thioredoxin + trioxidosulfanidosulfate(1-) + O-acetyl-L-homoserine zwitterion <=> homocysteine zwitterion + thioredoxin disulfide + acetate + HSO(3)(-) in the intracellular. O-acetyl-L-homoserine acetate-lyase (L-homocysteine forming) (EC 2.5.1.49), encoded by XNR_0869.
- homocysteine zwitterion + betaine <=> N,N-dimethylglycine zwitterion + L-methionine zwitterion in the intracellular. Trimethylaminoacetate:L-homosysteine S-methyltransferase (EC 2.1.1.5), encoded by XNR_0699 or XNR_0885 or XNR_5171.
- H2O + L-methionine zwitterion <=> NH4(+) + 2-oxobutanoate + methanethiol in the intracellular. L-methionine methanethiol-lyase (deaminating;2-oxobutanoate-forming) (EC 4.4.1.11), encoded by XNR_5540.
- H2O + L-cystine zwitterion <=> NH4(+) + pyruvate + 3-disulfanyl-L-alanine zwitterion in the intracellular. L-Cystine L-Cysteine-lyase (deaminating) (EC 4.4.1.1, 4.4.1.8), encoded by XNR_3196.
- H2O + L-cysteine zwitterion <=> H(+) + NH4(+) + pyruvate + hydrogen sulfide in the intracellular. L-Cysteine hydrogen-sulfide-lyase (deaminating; pyruvate-forming) (EC 4.1.99.1, 4.4.1.1, 4.4.1.8), encoded by XNR_3196.
- 2-aminoacrylic acid + H2O <=> L-serine in the intracellular. L-Serine hydro-lyase (EC 4.3.1.17), encoded by XNR_1362.
- ATP + L-aspartate(1-) <=> 4-phosphonato-L-aspartic acid(2-) + ADP in the intracellular. ATP:L-aspartate 4-phosphotransferase (EC 2.7.2.4), encoded by XNR_2759.
- H(+) + 4-phosphonato-L-aspartic acid(2-) + NADPH <=> L-aspartate 4-semialdehyde + NADP(+) + phosphate in the intracellular. L-Aspartate-4-semialdehyde:NADP+ oxidoreductase (phosphorylating) (EC 1.2.1.11), encoded by XNR_2758 or XNR_4304.
- H(+) + NADH(2-) + L-aspartate 4-semialdehyde <=> L-homoserine zwitterion + NAD(+) in the intracellular. L-Homoserine:NAD+ oxidoreductase (EC 1.1.1.3), encoded by XNR_1479.
- H(+) + L-aspartate 4-semialdehyde + NADPH <=> L-homoserine zwitterion + NADP(+) in the intracellular. L-homoserine:NADP+ oxidoreductase (EC 1.1.1.3), encoded by XNR_1479.
- CoA + O-acetyl-L-homoserine zwitterion <=> acetyl-CoA(4-) + L-homoserine zwitterion in the intracellular. Acetyl-CoA:L-homoserine O-acetyltransferase (EC 2.3.1.31), encoded by XNR_0868.
- S-methyl-5-thio-alpha-D-ribose 1-phosphate(2-) <=> S-methyl-5-thio-D-ribulose 1-phosphate(2-) in the intracellular. 5-Methylthio-5-deoxy-D-ribose-1-phosphate ketol-isomerase (EC 5.3.1.23), encoded by XNR_1896.
- adenine + S-methyl-5-thio-alpha-D-ribose 1-phosphate(2-) <=> 5'-S-methyl-5'-thioadenosine + phosphate in the intracellular. S-methyl-5'-thioadenosine:phosphate S-methyl-5-thio-alpha-D-ribosyl-transferase (EC 2.4.2.28), encoded by XNR_2135.
- H(+) + spermidine(3+) + 5'-S-methyl-5'-thioadenosine <=> putrescine + S-adenosylmethioninaminium in the intracellular. S-adenosylmethioninamine:putrescine 3-aminopropyltransferase (EC 2.5.1.16), encoded by XNR_3191.
- H(+) + 5'-S-methyl-5'-thioadenosine + spermine(4+) <=> spermidine(3+) + S-adenosylmethioninaminium in the intracellular. S-adenosylmethioninamine:spermidine 3-aminopropyltransferase (EC 2.5.1.16, 2.5.1.22), encoded by XNR_3191.
- H(+) + 3-sulfino-L-alanine <=> L-alanine zwitterion + sulfur dioxide in the intracellular. 3-Sulfino-L-alanine 4-carboxy-lyase (EC 4.1.1.12), encoded by XNR_4167.

Genes: XNR_1985, XNR_2759, XNR_2758, XNR_4304, XNR_1479, XNR_1896, XNR_2135, XNR_3191, XNR_5171, XNR_0699, XNR_0885, XNR_3196, XNR_5375, XNR_1908, XNR_1756, XNR_5540, XNR_0070, XNR_1784, XNR_1362, XNR_1018, XNR_3328, XNR_0868, XNR_0869, XNR_4167